A KEGG organism pathway
Organism: Corynebacterium ulcerans 0102 (Prokaryotes > Bacteria > Actinomycetota > Corynebacterium) (part 2 of 2)
The steps and any description are KEGG's general ones. This genome's genes are matched to them by orthology.

[Further reactions]
* trans,trans-Farnesyl diphosphate <=> di-trans,poly-cis-Undecaprenyl diphosphate. trans,trans-Farnesyl diphosphate + 8 Isopentenyl diphosphate <=> di-trans,poly-cis-Undecaprenyl diphosphate + 8 Diphosphate (R06447, EC 2.5.1.31). Catalysed by undecaprenyl diphosphate synthase: CULC0102_1740.
* Acetyl-CoA <=> Malonyl-CoA. ATP + Acetyl-CoA + HCO3- <=> ADP + Orthophosphate + Malonyl-CoA (R00742, EC 6.4.1.2). Catalysed by acetyl-CoA/propionyl-CoA/long-chain acyl-CoA carboxylase, biotin carboxylase, biotin carboxyl carrier protein: accBC (CULC0102_0635).
* Acetaldehyde <=> Acetate. Acetaldehyde + NADP+ + H2O <=> Acetate + NADPH + H+ (R00711, EC 1.2.1.-). Catalysed by aldehyde dehydrogenase: aldA (CULC0102_2115).
* Phosphoenolpyruvate + Glycerone <=> Pyruvate + Glycerone phosphate (R01012, EC 2.7.1.121). Catalysed by phosphoenolpyruvate---glycerone phosphotransferase subunit DhaK: CULC0102_1243.
* Pyruvate <=> Phosphoenolpyruvate. ATP + Pyruvate <=> ADP + Phosphoenolpyruvate (R00200, EC 2.7.1.40). Catalysed by pyruvate kinase: pyk (CULC0102_1584).
* Pyruvate <=> Acetyl-CoA. Pyruvate + CoA + NAD+ <=> Acetyl-CoA + CO2 + NADH + H+ (R00209, EC 1.2.1.104). Catalysed by pyruvate dehydrogenase E1 component: aceE (CULC0102_1718); dihydrolipoyl dehydrogenase: lpd; pyruvate dehydrogenase E2 component (dihydrolipoyllysine-residue acetyltransferase): sucB (CULC0102_1673).
* Oxaloacetate <=> Phosphoenolpyruvate. GTP + Oxaloacetate <=> GDP + Phosphoenolpyruvate + CO2 (R00431, EC 4.1.1.32). Catalysed by phosphoenolpyruvate carboxykinase (GTP): pckA (CULC0102_2169).
* Oxaloacetate <=> Phosphoenolpyruvate. ITP + Oxaloacetate <=> IDP + Phosphoenolpyruvate + CO2 (R00726, EC 4.1.1.32). Catalysed by phosphoenolpyruvate carboxykinase (GTP): pckA.
* L-Tyrosine <=> 3-(4-Hydroxyphenyl)pyruvate. L-Tyrosine + 2-Oxoglutarate <=> 3-(4-Hydroxyphenyl)pyruvate + L-Glutamate (R00734, EC 2.6.1.9). Catalysed by histidinol-phosphate aminotransferase: CULC0102_0164, hisC, CULC0102_1712.
* Isopentenyl diphosphate + Geranyl diphosphate <=> 2-cis,6-trans-Farnesyl diphosphate. Geranyl diphosphate + Isopentenyl diphosphate <=> 2-cis,6-trans-Farnesyl diphosphate + Diphosphate (R08528, EC 2.5.1.68). Catalysed by short-chain Z-isoprenyl diphosphate synthase: CULC0102_0880.
* Dimethylallyl diphosphate <=> tRNA containing 6-isopentenyladenosine. Dimethylallyl diphosphate + tRNA adenine <=> Diphosphate + tRNA containing 6-isopentenyladenosine (R01122, EC 2.5.1.75). Catalysed by tRNA dimethylallyltransferase: miaA (CULC0102_1470).
* Dimethylallyl diphosphate <=> 1-Hydroxy-2-methyl-2-butenyl 4-diphosphate. Dimethylallyl diphosphate + 2 Oxidized ferredoxin + H2O <=> 1-Hydroxy-2-methyl-2-butenyl 4-diphosphate + 2 Reduced ferredoxin + 2 H+ (R08210, EC 1.17.7.4). Catalysed by 4-hydroxy-3-methylbut-2-en-1-yl diphosphate reductase: ispH.
* (S)-2-Acetolactate <=> (R)-Acetoin. (S)-2-Acetolactate <=> (R)-Acetoin + CO2 (R02948, EC 4.1.1.5). Catalysed by acetolactate decarboxylase: CULC0102_0944.
* L-Valine <=> 3-Methyl-2-oxobutanoic acid. L-Valine + Pyruvate <=> 3-Methyl-2-oxobutanoic acid + L-Alanine (R01215, EC 2.6.1.66). Catalysed by alanine-synthesizing transaminase: aspC (CULC0102_2146).
* 2-Oxoglutarate <=> Succinyl-CoA. 2-Oxoglutarate + CoA + NAD+ <=> Succinyl-CoA + CO2 + NADH + H+ (R08549, EC 1.2.1.105). Catalysed by dihydrolipoyl dehydrogenase: lpd; multifunctional 2-oxoglutarate metabolism enzyme: CULC0102_0955.
* L-Glutamate <=> L-Glutamyl 5-phosphate. ATP + L-Glutamate <=> ADP + L-Glutamyl 5-phosphate (R00239, EC 2.7.2.11). Catalysed by glutamate 5-kinase: proB (CULC0102_1799).
* L-Glutamate <=> N-Acetyl-L-glutamate. Acetyl-CoA + L-Glutamate <=> CoA + N-Acetyl-L-glutamate (R00259, EC 2.3.1.1). Catalysed by glutamate N-acetyltransferase / amino-acid N-acetyltransferase: argJ (CULC0102_1127); N-acetylglutamate synthase: CULC0102_2046.
* N-Acetyl-L-glutamate <=> N-Acetyl-L-glutamate 5-phosphate. ATP + N-Acetyl-L-glutamate <=> ADP + N-Acetyl-L-glutamate 5-phosphate (R02649, EC 2.7.2.8). Catalysed by acetylglutamate kinase: argB (CULC0102_1128).
* Uroporphyrinogen I <=> Coproporphyrinogen I. Uroporphyrinogen I <=> Coproporphyrinogen I + 4 CO2 (R04972, EC 4.1.1.37). Catalysed by uroporphyrinogen decarboxylase: hemE.
* Coproporphyrinogen III <=> Coproporphyrin III. Coproporphyrinogen III + 3 Oxygen <=> Coproporphyrin III + 3 Hydrogen peroxide (R04178, EC 1.3.3.15). Catalysed by protoporphyrinogen/coproporphyrinogen III oxidase: hemY.
* Protoporphyrin <=> Magnesium protoporphyrin. ATP + Protoporphyrin + Magnesium cation + H2O <=> ADP + Orthophosphate + Magnesium protoporphyrin + 2 H+ (R03877, EC 6.6.1.1). Catalysed by magnesium chelatase subunit I: CULC0102_1518.
* Heme <=> Heme O. Heme + H2O + trans,trans-Farnesyl diphosphate <=> Heme O + Diphosphate (R07411, EC 2.5.1.141). Catalysed by heme o synthase: CULC0102_1327.
* Heme O <=> Heme A. Heme O + H2O + 2 Acceptor <=> Heme A + 2 Reduced acceptor (R07412, EC 1.17.99.9). Catalysed by heme a synthase: CULC0102_1326.
* Heme <=> Biliverdin. Heme + 6 Reduced ferredoxin + 3 Oxygen + 6 H+ <=> Biliverdin + Fe2+ + CO + 6 Oxidized ferredoxin + 3 H2O (R11579, EC 1.14.15.20). Catalysed by heme oxygenase (biliverdin-producing, ferredoxin): hmuO (CULC0102_1701).
* 3-Phospho-D-glycerate <=> 3-Phospho-D-glyceroyl phosphate. ATP + 3-Phospho-D-glycerate <=> ADP + 3-Phospho-D-glyceroyl phosphate (R01512, EC 2.7.2.3). Catalysed by phosphoglycerate kinase: pgk (CULC0102_1336).
* 3-Phospho-D-glycerate <=> 3-Phosphonooxypyruvate. 3-Phospho-D-glycerate + NAD+ <=> 3-Phosphonooxypyruvate + NADH + H+ (R01513, EC 1.1.1.95). Catalysed by D-3-phosphoglycerate dehydrogenase / 2-oxoglutarate reductase: serA (CULC0102_1059).
* L-Serine <=> Pyruvate. L-Serine <=> Pyruvate + Ammonia (R00220, EC 4.3.1.17, 4.3.1.19). Catalysed by L-serine dehydratase: sdaA1 (CULC0102_0459), sdaA2 (CULC0102_1387); threonine dehydratase: ilvA (CULC0102_1610).
* L-Serine <=> O-Phospho-L-serine. O-Phospho-L-serine + H2O <=> L-Serine + Orthophosphate (R00582, EC 3.1.3.3). Catalysed by phosphoserine phosphatase: serB (CULC0102_1880).
* O-Phospho-L-serine <=> 3-Phosphonooxypyruvate. O-Phospho-L-serine + 2-Oxoglutarate <=> 3-Phosphonooxypyruvate + L-Glutamate (R04173, EC 2.6.1.52). Catalysed by phosphoserine aminotransferase: serC (CULC0102_0755).
* L-Serine <=> L-Cysteine. L-Serine + Hydrogen sulfide <=> L-Cysteine + H2O (R00891, EC 4.2.1.22). Catalysed by cystathionine beta-synthase: CULC0102_0772.
* L-Serine <=> L-Cystathionine. L-Serine + L-Homocysteine <=> L-Cystathionine + H2O (R01290, EC 4.2.1.22). Catalysed by cystathionine beta-synthase: CULC0102_0772.
* L-Homocysteine <=> L-Methionine. 5-Methyltetrahydrofolate + L-Homocysteine <=> Tetrahydrofolate + L-Methionine (R00946, EC 2.1.1.13). Catalysed by 5-methyltetrahydrofolate--homocysteine methyltransferase: metH (CULC0102_1231).
* 2-(2'-Methylthio)ethylmalic acid <=> 3-(2'-Methylthio)ethylmalic acid (R08620, EC 4.2.1.170). Catalysed by 3-isopropylmalate/(R)-2-methylmalate dehydratase large subunit: leuC.
* 2-Oxo-5-methylthiopentanoic acid <=> Homomethionine. 2-Oxo-5-methylthiopentanoic acid + L-Amino acid <=> Homomethionine + 2-Oxo acid (R08622, EC 2.6.1.-). Catalysed by branched-chain amino acid aminotransferase: ilvE.
* D-Glycerate <=> 2-Phospho-D-glycerate. D-Glycerate + ATP <=> 2-Phospho-D-glycerate + ADP (R08572, EC 2.7.1.165). Catalysed by glycerate 2-kinase: CULC0102_1578.
* 2-Phospho-D-glycerate <=> Phosphoenolpyruvate. 2-Phospho-D-glycerate <=> Phosphoenolpyruvate + H2O (R00658, EC 4.2.1.11). Catalysed by enolase 1/2/3: eno (CULC0102_0868).
* 2-Phospho-D-glycerate <=> 3-Phospho-D-glycerate (R01518, EC 5.4.2.11). Catalysed by 2,3-bisphosphoglycerate-dependent phosphoglycerate mutase: gpmA (CULC0102_0351).
* Ammonia <=> L-Glutamine. L-Glutamine + H2O <=> L-Glutamate + Ammonia (R00256, EC 3.5.1.2, 6.3.5.5). Catalysed by carbamoyl-phosphate synthase large subunit: carB; carbamoyl-phosphate synthase small subunit: carA; phosphoribosylformylglycinamidine synthase subunit PurQ / glutaminase: purQ (CULC0102_1945).
* L-Proline <=> (S)-1-Pyrroline-5-carboxylate. L-Proline + NAD+ <=> (S)-1-Pyrroline-5-carboxylate + NADH + H+ (R01248, EC 1.5.1.2). Catalysed by pyrroline-5-carboxylate reductase: proC (CULC0102_0357).
* L-Proline <=> (S)-1-Pyrroline-5-carboxylate. L-Proline + NADP+ <=> (S)-1-Pyrroline-5-carboxylate + NADPH + H+ (R01251, EC 1.5.1.2). Catalysed by pyrroline-5-carboxylate reductase: proC.
* ATP + Glycerol <=> ADP + sn-Glycerol 3-phosphate (R00847, EC 2.7.1.30). Catalysed by glycerol kinase: glpK (CULC0102_0137).
* Links sn-Glycerol 3-phosphate and Glycerol. sn-Glycerol 3-phosphate + H2O <=> Glycerol + Orthophosphate (R00841, EC 3.1.3.21). Catalysed by glycerol-1-phosphatase: CULC0102_1138.
* Links Triacylglycerol and 1,2-Diacyl-sn-glycerol. Triacylglycerol + H2O <=> 1,2-Diacyl-sn-glycerol + Fatty acid (R02250, EC 3.1.1.3). Catalysed by triacylglycerol lipase: lip (CULC0102_0111).
* Phosphatidate <=> CDP-diacylglycerol. CTP + Phosphatidate <=> Diphosphate + CDP-diacylglycerol (R01799, EC 2.7.7.41). Catalysed by phosphatidate cytidylyltransferase: cdsA (CULC0102_1534).
* Phosphatidate <=> 1-Acyl-sn-glycerol 3-phosphate. Phosphatidate + CoA <=> 1-Acyl-sn-glycerol 3-phosphate + Acyl-CoA (R02241, EC 2.3.1.51). Catalysed by 1-acyl-sn-glycerol-3-phosphate acyltransferase: plsC (CULC0102_1652).
* Links Triacylglycerol and 1,2-Diacyl-sn-glycerol. Triacylglycerol + CoA <=> 1,2-Diacyl-sn-glycerol + Acyl-CoA (R02251, EC 2.3.1.20). Catalysed by diacylglycerol O-acyltransferase / trehalose O-mycolyltransferase / mycolyltransferase Ag85: cmtB (CULC0102_2184).
* ADP <=> ATP. ATP + NDP <=> ADP + Nucleoside triphosphate (R00331, EC 2.7.4.6). Catalysed by nucleoside-diphosphate kinase: ndk (CULC0102_1806).
* L-Glutamate 5-semialdehyde <=> L-Glutamyl 5-phosphate. L-Glutamate 5-semialdehyde + Orthophosphate + NADP+ <=> L-Glutamyl 5-phosphate + NADPH + H+ (R03313, EC 1.2.1.41). Catalysed by glutamate-5-semialdehyde dehydrogenase: proA (CULC0102_1795).
* N-Acetyl-L-glutamate 5-semialdehyde <=> N-Acetyl-L-glutamate 5-phosphate. N-Acetyl-L-glutamate 5-semialdehyde + Orthophosphate + NADP+ <=> N-Acetyl-L-glutamate 5-phosphate + NADPH + H+ (R03443, EC 1.2.1.38). Catalysed by N-acetyl-gamma-glutamyl-phosphate reductase: argC (CULC0102_1126).
* sn-Glycerol 3-phosphate <=> Glycerone phosphate. sn-Glycerol 3-phosphate + NAD+ <=> Glycerone phosphate + NADH + H+ (R00842, EC 1.1.1.94). Catalysed by glycerol-3-phosphate dehydrogenase (NAD(P)+): gpsA (CULC0102_1088).
* sn-Glycerol 3-phosphate <=> Glycerone phosphate. sn-Glycerol 3-phosphate + NADP+ <=> Glycerone phosphate + NADPH + H+ (R00844, EC 1.1.1.94). Catalysed by glycerol-3-phosphate dehydrogenase (NAD(P)+): gpsA.
* sn-Glycerol 3-phosphate <=> Glycerone phosphate. sn-Glycerol 3-phosphate + FAD <=> Glycerone phosphate + FADH2 (R00848, EC 1.1.5.3). Catalysed by glycerol-3-phosphate dehydrogenase: glpD (CULC0102_2090).
* D-Ribulose 5-phosphate <=> D-Xylulose 5-phosphate (R01529, EC 5.1.3.1). Catalysed by ribulose-phosphate 3-epimerase: rpe (CULC0102_1347).
* 2-Polyprenyl-6-methoxy-1,4-benzoquinone <=> 2-Polyprenyl-3-methyl-6-methoxy-1,4-benzoquinone. 2-Polyprenyl-6-methoxy-1,4-benzoquinone + S-Adenosyl-L-methionine <=> 2-Polyprenyl-3-methyl-6-methoxy-1,4-benzoquinone + S-Adenosyl-L-homocysteine (R08774). Catalysed by demethylmenaquinone methyltransferase / 2-methoxy-6-polyprenyl-1,4-benzoquinol methylase: ubiE.
* D-Fructose 6-phosphate <=> D-Fructose 1,6-bisphosphate. ATP + D-Fructose 6-phosphate <=> ADP + D-Fructose 1,6-bisphosphate (R00756, EC 2.7.1.11). Catalysed by ATP-dependent phosphofructokinase / diphosphate-dependent phosphofructokinase: pfkA (CULC0102_1040).
* D-Fructose 1,6-bisphosphate <=> Glycerone phosphate + D-Glyceraldehyde 3-phosphate (R01068, EC 4.1.2.13). Catalysed by fructose-bisphosphate aldolase, class II: fba (CULC0102_2084).
* D-Glyceraldehyde 3-phosphate <=> Glycerone phosphate (R01015, EC 5.3.1.1). Catalysed by triosephosphate isomerase (TIM): tpi (CULC0102_1335).
* D-Glyceraldehyde 3-phosphate <=> 3-Phospho-D-glyceroyl phosphate. D-Glyceraldehyde 3-phosphate + Orthophosphate + NAD+ <=> 3-Phospho-D-glyceroyl phosphate + NADH + H+ (R01061, EC 1.2.1.12). Catalysed by glyceraldehyde 3-phosphate dehydrogenase (phosphorylating): gapB (CULC0102_0848), gapA (CULC0102_1337).
* D-Glyceraldehyde 3-phosphate + D-Fructose 6-phosphate <=> D-Erythrose 4-phosphate + D-Xylulose 5-phosphate. D-Fructose 6-phosphate + D-Glyceraldehyde 3-phosphate <=> D-Erythrose 4-phosphate + D-Xylulose 5-phosphate (R01067, EC 2.2.1.1). Catalysed by transketolase: tkt (CULC0102_1328).
* D-Glyceraldehyde 3-phosphate + Sedoheptulose 7-phosphate <=> D-Xylulose 5-phosphate + D-Ribose 5-phosphate. Sedoheptulose 7-phosphate + D-Glyceraldehyde 3-phosphate <=> D-Ribose 5-phosphate + D-Xylulose 5-phosphate (R01641, EC 2.2.1.1). Catalysed by transketolase: tkt.
* D-Ribose 5-phosphate <=> 5-Phospho-alpha-D-ribose 1-diphosphate. ATP + D-Ribose 5-phosphate <=> AMP + 5-Phospho-alpha-D-ribose 1-diphosphate (R01049, EC 2.7.6.1). Catalysed by ribose-phosphate pyrophosphokinase: prsA (CULC0102_0859).
* D-Ribose 5-phosphate <=> D-Ribulose 5-phosphate (R01056, EC 5.3.1.6). Catalysed by ribose 5-phosphate isomerase B: rpi (CULC0102_1821).
* D-Glyceraldehyde 3-phosphate + Sedoheptulose 7-phosphate <=> D-Erythrose 4-phosphate + D-Fructose 6-phosphate. Sedoheptulose 7-phosphate + D-Glyceraldehyde 3-phosphate <=> D-Erythrose 4-phosphate + D-Fructose 6-phosphate (R08575, EC 2.2.1.2). Catalysed by transaldolase: tal (CULC0102_1329).
* D-Fructose 6-phosphate <=> D-Fructose 1,6-bisphosphate. D-Fructose 1,6-bisphosphate + H2O <=> D-Fructose 6-phosphate + Orthophosphate (R00762, EC 3.1.3.11). Catalysed by fructose-1,6-bisphosphatase II: glpX (CULC0102_0893).
* D-Fructose 6-phosphate <=> D-Fructose 1,6-bisphosphate. Diphosphate + D-Fructose 6-phosphate <=> Orthophosphate + D-Fructose 1,6-bisphosphate (R00764, EC 2.7.1.90). Catalysed by ATP-dependent phosphofructokinase / diphosphate-dependent phosphofructokinase: pfkA.
* 2-Oxoadipate <=> Glutaryl-CoA. 2-Oxoadipate + CoA + NAD+ <=> Glutaryl-CoA + CO2 + NADH + H+ (R01933, EC 1.2.1.-). Catalysed by dihydrolipoyl dehydrogenase: lpd.
* Indole <=> L-Tryptophan. L-Serine + Indole <=> L-Tryptophan + H2O (R00674, EC 4.2.1.20). Catalysed by tryptophan synthase alpha chain: trpA; tryptophan synthase beta chain: trpB.
* Propanoyl-CoA <=> (S)-Methylmalonyl-CoA. ATP + Propanoyl-CoA + HCO3- <=> ADP + Orthophosphate + (S)-Methylmalonyl-CoA (R01859, EC 6.4.1.3). Catalysed by acetyl-CoA/propionyl-CoA/long-chain acyl-CoA carboxylase, biotin carboxylase, biotin carboxyl carrier protein: accBC; propionyl-CoA/long-chain acyl-CoA carboxylase carboxyl transferase subunit: dtsR2 (CULC0102_0644), dtsR1 (CULC0102_0645); acyl-CoA carboxylase epsilon subunit: accE (CULC0102_0643).
* Prephenate <=> 3-(4-Hydroxyphenyl)pyruvate. Prephenate + NAD+ <=> 3-(4-Hydroxyphenyl)pyruvate + CO2 + NADH + H+ (R01728, EC 1.3.1.12). Catalysed by prephenate dehydrogenase: tyrA (CULC0102_0221).
* Isocitrate <=> Oxalosuccinate. Isocitrate + NADP+ <=> Oxalosuccinate + NADPH + H+ (R01899, EC 1.1.1.42). Catalysed by isocitrate dehydrogenase: icd (CULC0102_0613).
* Oxalosuccinate <=> 2-Oxoglutarate. Oxalosuccinate <=> 2-Oxoglutarate + CO2 (R00268, EC 1.1.1.42). Catalysed by isocitrate dehydrogenase: icd.
* (S)-Malate <=> Oxaloacetate. (S)-Malate + Quinone <=> Oxaloacetate + Hydroquinone (R00361, EC 1.1.5.4). Catalysed by malate dehydrogenase (quinone): mqo (CULC0102_1519).
* (S)-Malate <=> Fumarate. (S)-Malate <=> Fumarate + H2O (R01082, EC 4.2.1.2). Catalysed by fumarate hydratase, class II: fum (CULC0102_0892).
* D-Glucose 1-phosphate <=> alpha-D-Glucose 6-phosphate (R00959, EC 5.4.2.2). Catalysed by phosphoglucomutase: pgm (CULC0102_1907).
* alpha-D-Glucose 6-phosphate <=> beta-D-Glucose 6-phosphate (R02739, EC 5.1.3.15, 5.3.1.9). Catalysed by glucose-6-phosphate 1-epimerase: CULC0102_2314; glucose-6-phosphate isomerase: pgi (CULC0102_0792).
* beta-D-Glucose 6-phosphate <=> D-Glucono-1,5-lactone 6-phosphate. beta-D-Glucose 6-phosphate + NADP+ <=> D-Glucono-1,5-lactone 6-phosphate + NADPH + H+ (R02736, EC 1.1.1.363, 1.1.1.49). Catalysed by glucose-6-phosphate 1-dehydrogenase: zwf (CULC0102_1330).
* D-Glucono-1,5-lactone 6-phosphate <=> 6-Phospho-D-gluconate. D-Glucono-1,5-lactone 6-phosphate + H2O <=> 6-Phospho-D-gluconate (R02035, EC 3.1.1.31). Catalysed by 6-phosphogluconolactonase: devB (CULC0102_1332).
* 6-Phospho-D-gluconate <=> D-Ribulose 5-phosphate. 6-Phospho-D-gluconate + NADP+ <=> D-Ribulose 5-phosphate + CO2 + NADPH + H+ (R01528, EC 1.1.1.44). Catalysed by 6-phosphogluconate dehydrogenase: gnd (CULC0102_1181).
* 6-Phospho-D-gluconate <=> D-Ribulose 5-phosphate. 6-Phospho-D-gluconate + NAD+ <=> D-Ribulose 5-phosphate + CO2 + NADH + H+ (R10221, EC 1.1.1.343). Catalysed by 6-phosphogluconate dehydrogenase: gnd.
* beta-D-Glucose 6-phosphate <=> D-Glucono-1,5-lactone 6-phosphate. beta-D-Glucose 6-phosphate + NAD+ <=> D-Glucono-1,5-lactone 6-phosphate + NADH + H+ (R10907, EC 1.1.1.363). Catalysed by glucose-6-phosphate 1-dehydrogenase: zwf.
* alpha-D-Glucose 6-phosphate <=> beta-D-Fructose 6-phosphate (R02740, EC 5.3.1.9). Catalysed by glucose-6-phosphate isomerase: pgi.
* alpha-D-Glucose 6-phosphate <=> D-Fructose 6-phosphate (R13199, EC 5.3.1.9). Catalysed by glucose-6-phosphate isomerase: pgi.
* D-Glucose 1-phosphate <=> D-Glucose 6-phosphate (R08639, EC 5.4.2.2). Catalysed by phosphoglucomutase: pgm.
* D-Glucose 6-phosphate <=> D-Glucose. ATP + D-Glucose <=> ADP + D-Glucose 6-phosphate (R00299, EC 2.7.1.2). Catalysed by glucokinase: glk (CULC0102_1653), nagK (CULC0102_2297).
* D-Gluconic acid <=> 6-Phospho-D-gluconate. ATP + D-Gluconic acid <=> ADP + 6-Phospho-D-gluconate (R01737, EC 2.7.1.12). Catalysed by gluconokinase: CULC0102_0228.
* D-Glucose 6-phosphate <=> D-Fructose 6-phosphate (R00771, EC 5.3.1.9). Catalysed by glucose-6-phosphate isomerase: pgi.
* D-Glucose 6-phosphate <=> 1D-myo-Inositol 3-phosphate (R07324, EC 5.5.1.4). Catalysed by myo-inositol-1-phosphate synthase: ino (CULC0102_0091).
* 1D-myo-Inositol 3-phosphate <=> myo-Inositol. 1D-myo-Inositol 3-phosphate + H2O <=> myo-Inositol + Orthophosphate (R01187, EC 3.1.3.25). Catalysed by myo-inositol-1(or 4)-monophosphatase: CULC0102_1432, impA (CULC0102_1590).
* Starch <=> D-Glucose 1-phosphate. Starch + Orthophosphate <=> Amylose + D-Glucose 1-phosphate (R02111, EC 2.4.1.1). Catalysed by glycogen phosphorylase: glgP (CULC0102_1582); 4-alpha-glucanotransferase: malQ (CULC0102_1753); pullulanase: CULC0102_0858.
* Starch <=> Maltose + Dextrin. Starch <=> Dextrin + Maltose (R02112, EC 3.2.1.1). Catalysed by alpha-amylase: CULC0102_0089.
* Maltodextrin <=> Maltose. Maltodextrin + H2O <=> Maltose (R11262, EC 3.2.1.1). Catalysed by alpha-amylase: CULC0102_0089.
* L-Homoserine <=> O-Succinyl-L-homoserine. Succinyl-CoA + L-Homoserine <=> CoA + O-Succinyl-L-homoserine (R01777, EC 2.3.1.46). Catalysed by homoserine O-acetyltransferase/O-succinyltransferase: metA (CULC0102_0605).
* Succinate <=> Fumarate. Quinone + Succinate <=> Hydroquinone + Fumarate (R02164, EC 1.3.5.1). Catalysed by succinate dehydrogenase flavoprotein subunit: sdhA (CULC0102_0336); succinate dehydrogenase iron-sulfur subunit: sdhB (CULC0102_0337); succinate dehydrogenase cytochrome b subunit: sdhC (CULC0102_0335).
* Succinate <=> Succinyl-CoA. Succinyl-CoA + Acetate <=> Acetyl-CoA + Succinate (R10343, EC 2.8.3.18). Catalysed by succinyl-CoA:acetate CoA-transferase: cat (CULC0102_1923).
* L-Threonine <=> 2-Oxobutanoate. L-Threonine <=> 2-Oxobutanoate + Ammonia (R00996, EC 4.3.1.19). Catalysed by threonine dehydratase: ilvA.
* Fe-coproporphyrin III <=> Coproporphyrin III. Fe-coproporphyrin III + 2 H+ <=> Coproporphyrin III + Fe2+ (R11329, EC 4.99.1.9). Catalysed by protoporphyrin/coproporphyrin ferrochelatase: hemH.
* Aminofructose 6-phosphate <=> Iminoerythrose 4-phosphate. Aminofructose 6-phosphate + D-Ribose 5-phosphate <=> Iminoerythrose 4-phosphate + Sedoheptulose 7-phosphate (R06590, EC 2.2.1.1). Catalysed by transketolase: tkt.
* AMP <=> ADP. ATP + AMP <=> 2 ADP (R00127, EC 2.7.4.3). Catalysed by adenylate kinase: adk (CULC0102_0479).
* IMP <=> 1-(5'-Phosphoribosyl)-5-formamido-4-imidazolecarboxamide. IMP + H2O <=> 1-(5'-Phosphoribosyl)-5-formamido-4-imidazolecarboxamide (R01127, EC 3.5.4.10). Catalysed by phosphoribosylaminoimidazolecarboxamide formyltransferase / IMP cyclohydrolase: purH (CULC0102_0800).
* IMP <=> Xanthosine 5'-phosphate. IMP + NAD+ + H2O <=> Xanthosine 5'-phosphate + NADH + H+ (R01130, EC 1.1.1.205). Catalysed by IMP dehydrogenase: guaB (CULC0102_0581), CULC0102_0582.
* Xanthosine 5'-phosphate <=> Xanthine. Xanthosine 5'-phosphate + Diphosphate <=> Xanthine + 5-Phospho-alpha-D-ribose 1-diphosphate (R02142, EC 2.4.2.8). Catalysed by hypoxanthine phosphoribosyltransferase: hpt (CULC0102_2015).
* Xanthosine 5'-phosphate <=> Xanthosine. Xanthosine 5'-phosphate + H2O <=> Xanthosine + Orthophosphate (R02719, EC 3.1.3.5). Catalysed by 5'-nucleotidase: nagD (CULC0102_1721).
* Xanthosine <=> Xanthine. Xanthosine + Orthophosphate <=> Xanthine + alpha-D-Ribose 1-phosphate (R02297, EC 2.4.2.1). Catalysed by purine-nucleoside phosphorylase: deoD (CULC0102_0250).
* L-Asparagine <=> L-Aspartate. L-Asparagine + H2O <=> L-Aspartate + Ammonia (R00485, EC 3.5.1.1). Catalysed by L-asparaginase: ansA1 (CULC0102_0460), ansA2 (CULC0102_1619).
* L-Asparagine <=> L-Aspartate. ATP + L-Aspartate + L-Glutamine + H2O <=> AMP + Diphosphate + L-Asparagine + L-Glutamate (R00578, EC 6.3.5.4). Catalysed by asparagine synthase (glutamine-hydrolysing): asnB (CULC0102_1664).
* (S)-Lactate <=> Pyruvate. (S)-Lactate + NAD+ <=> Pyruvate + NADH + H+ (R00703, EC 1.1.1.27). Catalysed by L-lactate dehydrogenase: CULC0102_0393, CULC0102_2218.
* Ethanol <=> Acetaldehyde. Ethanol + NAD+ <=> Acetaldehyde + NADH + H+ (R00754, EC 1.1.1.1). Catalysed by alcohol dehydrogenase, propanol-preferring: adhA (CULC0102_2114).
* 5-Phosphoribosylamine <=> 5-Phospho-alpha-D-ribose 1-diphosphate. 5-Phosphoribosylamine + Diphosphate + L-Glutamate <=> L-Glutamine + 5-Phospho-alpha-D-ribose 1-diphosphate + H2O (R01072, EC 2.4.2.14). Catalysed by amidophosphoribosyltransferase: purF (CULC0102_1939).
* L-Leucine <=> 4-Methyl-2-oxopentanoate. L-Leucine + 2-Oxoglutarate <=> 4-Methyl-2-oxopentanoate + L-Glutamate (R01090, EC 2.6.1.42). Catalysed by branched-chain amino acid aminotransferase: ilvE.
* alpha-D-Glucose <=> beta-D-Glucose (R01602, EC 5.1.3.3). Catalysed by aldose 1-epimerase: CULC0102_0964.
* beta-D-Glucose <=> beta-D-Glucose 6-phosphate. ATP + beta-D-Glucose <=> ADP + beta-D-Glucose 6-phosphate (R01600, EC 2.7.1.2). Catalysed by glucokinase: glk, nagK.
* beta-D-Glucose <=> beta-D-Glucose 6-phosphate. Polyphosphate + beta-D-Glucose <=> Polyphosphate + beta-D-Glucose 6-phosphate (R02187, EC 2.7.1.63). Catalysed by polyphosphate glucokinase: ppgK (CULC0102_1433).
* Apo-[acyl-carrier protein] <=> Acyl-carrier protein. CoA + Apo-[acyl-carrier protein] <=> Adenosine 3',5'-bisphosphate + Acyl-carrier protein (R01625, EC 2.7.8.7). Catalysed by holo-[acyl-carrier protein] synthase: acpS (CULC0102_1859).
* alpha-D-Glucose <=> alpha-D-Glucose 6-phosphate. ATP + alpha-D-Glucose <=> ADP + alpha-D-Glucose 6-phosphate (R01786, EC 2.7.1.2). Catalysed by glucokinase: glk, nagK.
* alpha-D-Glucose <=> alpha-D-Glucose 6-phosphate. Polyphosphate + alpha-D-Glucose <=> Polyphosphate + alpha-D-Glucose 6-phosphate (R02189, EC 2.7.1.63). Catalysed by polyphosphate glucokinase: ppgK.
* N-Acetylornithine <=> N-Acetyl-L-glutamate 5-semialdehyde. N-Acetylornithine + 2-Oxoglutarate <=> N-Acetyl-L-glutamate 5-semialdehyde + L-Glutamate (R02283, EC 2.6.1.11). Catalysed by acetylornithine/N-succinyldiaminopimelate aminotransferase: argD (CULC0102_1129).
* 5-Phosphoribosylamine <=> 5'-Phosphoribosylglycinamide. ATP + 5-Phosphoribosylamine + Glycine <=> ADP + Orthophosphate + 5'-Phosphoribosylglycinamide (R04144, EC 6.3.4.13). Catalysed by phosphoribosylamine---glycine ligase: CULC0102_1955.
* 5'-Phosphoribosylglycinamide <=> 5'-Phosphoribosyl-N-formylglycinamide. 10-Formyltetrahydrofolate + 5'-Phosphoribosylglycinamide <=> Tetrahydrofolate + 5'-Phosphoribosyl-N-formylglycinamide (R04325, EC 2.1.2.2). Catalysed by phosphoribosylglycinamide formyltransferase 1: purN (CULC0102_0799).
* 5'-Phosphoribosyl-N-formylglycinamide <=> 2-(Formamido)-N1-(5'-phosphoribosyl)acetamidine. ATP + 5'-Phosphoribosyl-N-formylglycinamide + L-Glutamine + H2O <=> ADP + Orthophosphate + 2-(Formamido)-N1-(5'-phosphoribosyl)acetamidine + L-Glutamate (R04463, EC 6.3.5.3). Catalysed by phosphoribosylformylglycinamidine synthase subunit PurS: purS (CULC0102_1946); phosphoribosylformylglycinamidine synthase subunit PurQ / glutaminase: purQ; phosphoribosylformylglycinamidine synthase subunit PurL: purL (CULC0102_1944).
* 2-(Formamido)-N1-(5'-phosphoribosyl)acetamidine <=> Aminoimidazole ribotide. ATP + 2-(Formamido)-N1-(5'-phosphoribosyl)acetamidine <=> ADP + Orthophosphate + Aminoimidazole ribotide (R04208, EC 6.3.3.1). Catalysed by phosphoribosylformylglycinamidine cyclo-ligase: purM (CULC0102_1938).
* Aminoimidazole ribotide <=> 5-Carboxyamino-1-(5-phospho-D-ribosyl)imidazole. ATP + Aminoimidazole ribotide + HCO3- <=> ADP + Orthophosphate + 5-Carboxyamino-1-(5-phospho-D-ribosyl)imidazole (R07404, EC 6.3.4.18). Catalysed by 5-(carboxyamino)imidazole ribonucleotide synthase: purK (CULC0102_0651).
* 5-Carboxyamino-1-(5-phospho-D-ribosyl)imidazole <=> 1-(5-Phospho-D-ribosyl)-5-amino-4-imidazolecarboxylate (R07405, EC 5.4.99.18). Catalysed by 5-(carboxyamino)imidazole ribonucleotide mutase: purE (CULC0102_0652).
* 1-(5-Phospho-D-ribosyl)-5-amino-4-imidazolecarboxylate <=> 1-(5'-Phosphoribosyl)-5-amino-4-(N-succinocarboxamide)-imidazole. ATP + 1-(5-Phospho-D-ribosyl)-5-amino-4-imidazolecarboxylate + L-Aspartate <=> ADP + Orthophosphate + 1-(5'-Phosphoribosyl)-5-amino-4-(N-succinocarboxamide)-imidazole (R04591, EC 6.3.2.6). Catalysed by phosphoribosylaminoimidazole-succinocarboxamide synthase: purC (CULC0102_1950).
* 1-(5'-Phosphoribosyl)-5-amino-4-(N-succinocarboxamide)-imidazole <=> 1-(5'-Phosphoribosyl)-5-amino-4-imidazolecarboxamide. 1-(5'-Phosphoribosyl)-5-amino-4-(N-succinocarboxamide)-imidazole <=> Fumarate + 1-(5'-Phosphoribosyl)-5-amino-4-imidazolecarboxamide (R04559, EC 4.3.2.2). Catalysed by adenylosuccinate lyase: purB (CULC0102_1951).
* 1-(5'-Phosphoribosyl)-5-amino-4-imidazolecarboxamide <=> 1-(5'-Phosphoribosyl)-5-formamido-4-imidazolecarboxamide. 10-Formyltetrahydrofolate + 1-(5'-Phosphoribosyl)-5-amino-4-imidazolecarboxamide <=> Tetrahydrofolate + 1-(5'-Phosphoribosyl)-5-formamido-4-imidazolecarboxamide (R04560, EC 2.1.2.3). Catalysed by phosphoribosylaminoimidazolecarboxamide formyltransferase / IMP cyclohydrolase: purH.
* 5'-Phosphoribosylglycinamide <=> 5'-Phosphoribosyl-N-formylglycinamide. Formate + ATP + 5'-Phosphoribosylglycinamide <=> ADP + Orthophosphate + 5'-Phosphoribosyl-N-formylglycinamide (R06974, EC 6.3.1.21). Catalysed by phosphoribosylglycinamide formyltransferase 2: purT (CULC0102_2060).
* 2-Octaprenyl-6-methoxy-1,4-benzoquinone <=> 2-Octaprenyl-3-methyl-6-methoxy-1,4-benzoquinone. 2-Octaprenyl-6-methoxy-1,4-benzoquinone + S-Adenosyl-L-methionine <=> 2-Octaprenyl-3-methyl-6-methoxy-1,4-benzoquinone + S-Adenosyl-L-homocysteine (R04990). Catalysed by demethylmenaquinone methyltransferase / 2-methoxy-6-polyprenyl-1,4-benzoquinol methylase: ubiE.
* Very-long-chain acyl-CoA <=> Very-long-chain alpha-carboxyacyl-CoA. ATP + Very-long-chain acyl-CoA + HCO3- <=> ADP + Orthophosphate + Very-long-chain alpha-carboxyacyl-CoA (R13256, EC 6.4.1.-). Catalysed by acetyl-CoA/propionyl-CoA/long-chain acyl-CoA carboxylase, biotin carboxylase, biotin carboxyl carrier protein: accBC; long-chain acyl-CoA carboxylase carboxyl transferase subunit: accD (CULC0102_2177); propionyl-CoA/long-chain acyl-CoA carboxylase carboxyl transferase subunit: dtsR2, dtsR1; acyl-CoA carboxylase epsilon subunit: accE.
* Meromycolic acid <=> Meromycoloyl-[acp Pks13]. ATP + Meromycolic acid + Acyl-carrier protein <=> AMP + Diphosphate + Meromycoloyl-[acp Pks13] (R13274, EC 6.2.1.-). Catalysed by fatty acyl-AMP ligase FadD32: fadD (CULC0102_2179).
* Trehalose mycolic-beta-ketoester <=> Trehalose monomycolate. Trehalose monomycolate + NADP+ <=> Trehalose mycolic-beta-ketoester + NADPH + H+ (R13276). Catalysed by mycolic acid reductase: cmrA (CULC0102_1849).
* Trehalose monomycolate <=> Trehalose dimycolate + alpha,alpha-Trehalose. 2 Trehalose monomycolate <=> alpha,alpha-Trehalose + Trehalose dimycolate (R13277, EC 2.3.1.122). Catalysed by diacylglycerol O-acyltransferase / trehalose O-mycolyltransferase / mycolyltransferase Ag85: cmtB.
* Links Sinigrin and Sinigrin-6-phosphate. Sinigrin + Protein N(pi)-phospho-L-histidine <=> Sinigrin-6-phosphate + Protein histidine (R13791, EC 2.7.1.-). Catalysed by beta-glucoside PTS system EIICBA component: ptsG (CULC0102_1109).
* UDP-glucose <=> D-Glucose 1-phosphate. UTP + D-Glucose 1-phosphate <=> Diphosphate + UDP-glucose (R00289, EC 2.7.7.9). Catalysed by UTP--glucose-1-phosphate uridylyltransferase: galU (CULC0102_0822).
* Sucrose <=> D-Fructose. Sucrose + H2O <=> D-Fructose + D-Glucose (R00801, EC 3.2.1.20, 3.2.1.26). Catalysed by alpha-glucosidase: CULC0102_0063; beta-fructofuranosidase: CULC0102_0943.
* UDP-glucose <=> alpha,alpha'-Trehalose 6-phosphate. UDP-glucose + alpha-D-Glucose 6-phosphate <=> UDP + alpha,alpha'-Trehalose 6-phosphate (R02737, EC 2.4.1.15). Catalysed by trehalose 6-phosphate synthase: otsA (CULC0102_1970).
* alpha,alpha'-Trehalose 6-phosphate <=> alpha,alpha-Trehalose. alpha,alpha'-Trehalose 6-phosphate + H2O <=> alpha,alpha-Trehalose + Orthophosphate (R02778, EC 3.1.3.12). Catalysed by trehalose 6-phosphate phosphatase: otsB (CULC0102_1972).
* Prephytoene diphosphate <=> all-trans-Phytoene + Diphosphate (R07270, EC 2.5.1.32). Catalysed by 15-cis-phytoene synthase: crtB.
* Enzyme N6-(dihydrolipoyl)lysine + NAD+ <=> Enzyme N6-(lipoyl)lysine + NADH + H+ (R07618, EC 1.8.1.4). Catalysed by dihydrolipoyl dehydrogenase: lpd.

[Other genes on the map]
* pks (CULC0102_2178): polyketide synthase 13 [K12437]

The pathway described above: Biosynthesis of secondary metabolites - Corynebacterium ulcerans 0102
KEGG pathway cue01110

[Modules complete in this genome]
* Valine/isoleucine biosynthesis, pyruvate => valine / 2-oxobutanoate => isoleucine (M00019)
* Cysteine biosynthesis, serine => cysteine (M00021)
* Shikimate pathway, phosphoenolpyruvate + erythrose-4P => chorismate (M00022)
* Tryptophan biosynthesis, chorismate => tryptophan (M00023)
* C10-C20 isoprenoid biosynthesis, bacteria (M00364)
* C10-C20 isoprenoid biosynthesis, archaea (M00365)
* Histidine biosynthesis, PRPP => histidine (M00026)
* Threonine biosynthesis, aspartate => homoserine => threonine (M00018)
* C5 isoprenoid biosynthesis, non-mevalonate pathway (M00096)
* Leucine biosynthesis, 2-oxoisovalerate => 2-oxoisocaproate (M00432)
* dTDP-L-Rha biosynthesis, Glc-1P => dTDP-L-Rha (M00793)

[Related pathways]
* Glycolysis / Gluconeogenesis; Citrate cycle (TCA cycle); Pentose phosphate pathway; Ascorbate and aldarate metabolism; Ubiquinone and other terpenoid-quinone biosynthesis; Arginine biosynthesis; Purine metabolism; Alanine, aspartate and glutamate metabolism; Glycine, serine and threonine metabolism; Monobactam biosynthesis; Cysteine and methionine metabolism; Valine, leucine and isoleucine degradation; Valine, leucine and isoleucine biosynthesis; Lysine biosynthesis; Carbapenem biosynthesis; Histidine metabolism; Tryptophan metabolism; Phenylalanine, tyrosine and tryptophan biosynthesis; Novobiocin biosynthesis; Cyanoamino acid metabolism; Starch and sucrose metabolism; Streptomycin biosynthesis; Polyketide sugar unit biosynthesis; Acarbose and validamycin biosynthesis; Glycerophospholipid metabolism; Glyoxylate and dicarboxylate metabolism; Butanoate metabolism; Riboflavin metabolism; Pantothenate and CoA biosynthesis; Porphyrin metabolism; Terpenoid backbone biosynthesis; Carotenoid biosynthesis
